Glycerophospholipid metabolism in Lactiplantibacillus plantarum
Subsystem of Lactobacillus plantarum strain Nizo2535 (Tjmoutinho/Lactobacillus), a genome-scale metabolic model of Lactiplantibacillus plantarum. It holds 10 reactions and 12 genes.
The model file names no subsystems; reactions are grouped by the subsystem or pathway that their identifiers have in BiGG, VMH, KEGG or MetaCyc, so a group may be only a fragment of its pathway.

- H2O + Glycerophosphocholine → H+ + Glycerol-3-phosphate + Choline in the cytosol. sn-Glycero-3-phosphocholine glycerophosphohydrolase (EC 3.1.4.2, 3.1.4.46), encoded by 1590_._207_._peg_._1406 or 1590_._207_._peg_._2264 or 1590_._207_._peg_._3003.
- O2 + Glycerol-3-phosphate → H2O2 + Glycerone-phosphate in the cytosol. sn-Glycerol-3-phosphate:oxygen 2-oxidoreductase (EC 1.1.3.21), encoded by 1590_._207_._peg_._139.
- NADP + Glycerol-3-phosphate ⇌ NADPH + H+ + Glycerone-phosphate in the cytosol. sn-Glycerol-3-phosphate:NADP+ 2-oxidoreductase (EC 1.1.1.94), encoded by 1590_._207_._peg_._3294 or 1590_._207_._peg_._3294.
- NAD + Glycerol-3-phosphate ⇌ NADH + H+ + Glycerone-phosphate in the cytosol. sn-Glycerol-3-phosphate:NAD+ 2-oxidoreductase (EC 1.1.1.8, 1.1.1.94), encoded by 1590_._207_._peg_._3294 or 1590_._207_._peg_._3294.
- Glycerone-phosphate + Acyl-CoA ⇌ CoA + Acylglycerone phosphate in the cytosol. Acyl-CoA:glycerone-phosphate O-acyltransferase (EC 2.3.1.42), encoded by 1590_._207_._peg_._1443.
- CTP + Glycerol-3-phosphate ⇌ PPi + CDPglycerol in the cytosol. CTP:sn-glycerol-3-phosphate cytidylyltransferase (EC 2.7.7.39), encoded by 1590_._207_._peg_._1019 or 1590_._207_._peg_._3115 or 1590_._207_._peg_._3153.
- ATP + Choline ⇌ ADP + H+ + Phosphocholine in the cytosol. ATP:choline phosphotransferase (EC 2.7.1.32), encoded by 1590_._207_._peg_._2126.
- CTP + Phosphoethanolamine ⇌ PPi + CDPethanolamine in the cytosol. CTP:ethanolamine-phosphate cytidylyltransferase (EC 2.7.7.14), encoded by 1590_._207_._peg_._2305.
- H2O + Glycerophosphoethanolamine → H+ + Glycerol-3-phosphate + Aminoethanol in the cytosol. sn-Glycero-3-phosphoethanolamine glycerophosphohydrolase (EC 3.1.4.2, 3.1.4.46), encoded by 1590_._207_._peg_._1406 or 1590_._207_._peg_._2264 or 1590_._207_._peg_._3003.
- Aminoethanol → NH3 + Acetaldehyde in the cytosol. ethanolamine ammonia-lyase (acetaldehyde-forming) (EC 4.3.1.7), encoded by 1590_._207_._peg_._985.

Genes: 1590_._207_._peg_._985, 1590_._207_._peg_._139, 1590_._207_._peg_._3294, 1590_._207_._peg_._1406, 1590_._207_._peg_._2264, 1590_._207_._peg_._3003, 1590_._207_._peg_._2305, 1590_._207_._peg_._2126, 1590_._207_._peg_._1443, 1590_._207_._peg_._1019, 1590_._207_._peg_._3115, 1590_._207_._peg_._3153